One subsystem of W_La_Ca_iIA409_20Z (mkulyashov/20ZR_CS_GSM_model_mSystems), a genome-scale metabolic model of an organism or community that the file does not name: 7 reactions and 15 genes.
The model file names no subsystems; reactions are grouped by the subsystem or pathway that their identifiers have in BiGG, VMH, KEGG or MetaCyc, so a group may be only a fragment of its pathway.

1. malate dehydrogenase, EC 1.1.1.299, 1.1.1.37
   NAD+ + (S)-malate <-> H+ + NADH + oxaloacetate  (cytosol)
   Genes: G_MEALZ_3220 [MEALZ_3220] or G_MEALZ_0534 [MEALZ_0534]

2. citrate synthase, EC 2.3.3.1, 2.3.3.16, 2.3.3.3
   acetyl-CoA + H2O + oxaloacetate -> citrate + CoA + H+  (cytosol)
   Genes: G_MEALZ_1360 [MEALZ_1360] or G_MEALZ_3024 [MEALZ_3024]

3. fumarate reductase (nadh), EC 1.3.5.1
   NAD+ + succinate <-> fumarate + H+ + NADH  (cytosol)
   Genes: G_MEALZ_2679 [MEALZ_2679] and G_MEALZ_2680 [MEALZ_2680] and G_MEALZ_2682 [MEALZ_2682]

4. fumarate hydratase, EC 4.2.1.2
   (S)-malate <-> fumarate + H2O  (cytosol)
   Genes: G_MEALZ_0281 [MEALZ_0281] or G_MEALZ_1827 [MEALZ_1827]

5. succinyl-coa synthetase (adp-forming), EC 6.2.1.5
   ATP + CoA + succinate <-> ADP + phosphate + succinyl-CoA  (cytosol)
   Genes: G_MEALZ_3290 [MEALZ_3290] and G_MEALZ_3291 [MEALZ_3291]

6. isocitrate dehydrogenase nadp, EC 1.1.1.42
   D-threo-isocitrate + NADP+ -> 2-oxoglutarate + CO2 + NADPH  (cytosol)
   Genes: G_MEALZ_3844 [MEALZ_3844]

7. 2-oxogluterate dehydrogenase, EC 1.2.1.52, 1.2.4.2, 1.8.1.4
   2-oxoglutarate + CoA + NAD+ -> CO2 + NADH + succinyl-CoA  (cytosol)
   Genes: G_MEALZ_1357 [MEALZ_1357] and G_MEALZ_1579 [MEALZ_1579] and G_MEALZ_1580 [MEALZ_1580] Closed in the default model.

Genes: G_MEALZ_3220, G_MEALZ_0534, G_MEALZ_2679, G_MEALZ_2680, G_MEALZ_2682, G_MEALZ_3290, G_MEALZ_3291, G_MEALZ_1360, G_MEALZ_3024, G_MEALZ_3844, G_MEALZ_0281, G_MEALZ_1827, G_MEALZ_1357, G_MEALZ_1579, G_MEALZ_1580

Subsystem: Citric Acid Cycle